Reactions with no subsystem in an organism or community that the file does not name (part 8 of 9)
Subsystem of Model Exported from COBRA Toolbox (pwendering/COMMIT), a genome-scale metabolic model of an organism or community that the file does not name. It holds 1764 reactions and 970 genes.

1392. MNXR100906_c
   (S)-2-Acetolactate <-> 2 Oxo 3 hydroxyisovalerate  (cytosol)
   Genes: Soil761|Soil761.peg.283

1393. MNXR138985_c
   2 H2O + Nicotinamide adenine dinucleotide + (S)-1-pyrroline-5-carboxylate -> H+ + Nicotinamide adenine dinucleotide - reduced + 2 L-Glutamate  (cytosol)
   Genes: Soil761|Soil761.peg.1433 or Soil761|Soil761.peg.1361 or Soil761|Soil761.peg.3562 or Soil761|Soil761.peg.3559 or Soil761|Soil761.peg.1365 or Soil761|Soil761.peg.4640 or Soil761|Soil761.peg.2656 or Soil761|Soil761.peg.2857 or Soil761|Soil761.peg.1419

1394. MNXR110502_c
   L-Proline + Peptidyl-carrier protein + ATP <-> Diphosphate + AMP + L-Prolyl-[pcp]  (cytosol)
   Genes: Soil761|Soil761.peg.4540

1395. R12057_c
   Peptidyl-carrier protein + (L-Prolyl)adenylate <-> AMP + L-Prolyl-[pcp]  (cytosol)
   Genes: Soil761|Soil761.peg.4540

1396. R12056_c
   L-Proline + ATP <-> Diphosphate + (L-Prolyl)adenylate  (cytosol)
   Genes: Soil761|Soil761.peg.4540

1397. MNXR102303_c
   2 H+ + Nicotinamide adenine dinucleotide - reduced + 1-Pyrroline-5-carboxylate -> L-Proline + Nicotinamide adenine dinucleotide  (cytosol)
   Genes: Soil761|Soil761.peg.1967

1398. MNXR100325_c
   H+ + Nicotinamide adenine dinucleotide - reduced + Hydroxypyruvate -> (R)-Glycerate + Nicotinamide adenine dinucleotide  (cytosol)
   Genes: Soil761|Soil761.peg.1470 or Soil761|Soil761.peg.1563 or Soil761|Soil761.peg.552

1399. MNXR100336_c
   H+ + Hydroxypyruvate + Nicotinamide adenine dinucleotide phosphate - reduced -> (R)-Glycerate + Nicotinamide adenine dinucleotide phosphate  (cytosol)
   Genes: Soil761|Soil761.peg.282 or Soil761|Soil761.peg.2897 or Soil761|Soil761.peg.1220 or Soil761|Soil761.peg.1630 or Soil761|Soil761.peg.4132

1400. MNXR95633_c
   5-amino-1-(5-phospho-D-ribosyl)imidazole + H2O -> Glycolaldehyde + 0.5 O2 + 4-Amino-5-hydroxymethyl-2-methylpyrimidine + Phosphate  (cytosol)
   Genes: Soil761|Soil761.peg.232

1401. MNXR102239_c
   H+ + Oxalyl-CoA -> CO2 + Formyl-CoA  (cytosol)

1402. MNXR139032_c
   H2O + L-Homocysteine -> 2 Ammonium + 2-Oxobutanoate + hydrogen sulfide  (cytosol)
   Genes: Soil761|Soil761.peg.2352

1403. MNXR104060_c
   ADP + Reduced thioredoxin -> Oxidized thioredoxin + H2O + DADP  (cytosol)
   Genes: Soil761|Soil761.peg.1748 or Soil761|Soil761.peg.4332 or Soil761|Soil761.peg.937

1404. MNXR104062_c
   GDP + Reduced thioredoxin -> Oxidized thioredoxin + H2O + DGDP  (cytosol)
   Genes: Soil761|Soil761.peg.1748 or Soil761|Soil761.peg.4332 or Soil761|Soil761.peg.937 or (Soil761|Soil761.peg.935 and Soil761|Soil761.peg.936)

1405. MNXR104066_c
   UDP + Reduced thioredoxin -> Oxidized thioredoxin + H2O + DUDP  (cytosol)
   Genes: Soil761|Soil761.peg.1748 or Soil761|Soil761.peg.4332 or Soil761|Soil761.peg.937

1406. MNXR104815_c
   Hydrogen peroxide + Reduced thioredoxin -> Oxidized thioredoxin + 2 H2O  (cytosol)
   Genes: (Soil761|Soil761.peg.1748 and Soil761|Soil761.peg.291) or (Soil761|Soil761.peg.291 and Soil761|Soil761.peg.4332)

1407. MNXR95901_c
   Adenosine 5'-phosphosulfate + Reduced thioredoxin -> H+ + Sulfite + AMP + Oxidized thioredoxin  (cytosol)
   Genes: Soil761|Soil761.peg.2294 and Soil761|Soil761.peg.2294

1408. MNXR102376_c
   3'-Phosphoadenylyl sulfate + Reduced thioredoxin -> H+ + Sulfite + Oxidized thioredoxin + Adenosine 3',5'-bisphosphate  (cytosol)
   Genes: Soil761|Soil761.peg.2294 and Soil761|Soil761.peg.2294

1409. MNXR96321_c
   H2O + Adenosine 3',5'-bisphosphate -> AMP + Phosphate  (cytosol)

1410. MNXR105137_c
   2 S-Adenosyl-L-methionine + Uroporphyrinogen III -> H+ + 2 S-Adenosyl-L-homocysteine + Dihydrosirohydrochlorin  (cytosol)
   Genes: Soil761|Soil761.peg.2302 or Soil761|Soil761.peg.2655 or Soil761|Soil761.peg.2684

1411. MNXR95432_c
   H+ + H2O + Adenosine -> Ammonium + Inosine  (cytosol)
   Genes: Soil761|Soil761.peg.2597 or Soil761|Soil761.peg.4021

1412. MNXR95456_c
   Adenosine + ATP -> H+ + AMP + ADP  (cytosol)
   Genes: Soil761|Soil761.peg.3787

1413. MNXR95459_c
   H2O + Adenosine -> Adenine + D-Ribose  (cytosol)
   Genes: Soil761|Soil761.peg.3517

1414. MNXR101425_c
   H+ + H2O + 5-Methylcytosine -> Ammonium + Thymine  (cytosol)
   Genes: Soil761|Soil761.peg.2467

1415. MNXR142014_c
   Coenzyme A + O-Succinylbenzoate + ATP -> H+ + Diphosphate + AMP + Succinylbenzoyl CoA  (cytosol)
   Genes: Soil761|Soil761.peg.2030

1416. MNXR142018_c
   Succinylbenzoyl CoA -> Coenzyme A + 1,4-Dihydroxy-2-naphthoate  (cytosol)
   Genes: Soil761|Soil761.peg.2031 or Soil761|Soil761.peg.3229

1417. MNXR100789_c
   Isocitrate -> Succinate + Glyoxylate  (cytosol)
   Genes: Soil761|Soil761.peg.1560

1418. MNXR105340_c
   Nicotinamide adenine dinucleotide phosphate + Isocitrate <-> H+ + Oxalosuccinate + Nicotinamide adenine dinucleotide phosphate - reduced  (cytosol)
   Genes: Soil761|Soil761.peg.2545

1419. MNXR105305_c
   H+ + Oxalosuccinate -> CO2 + 2-Oxoglutarate  (cytosol)
   Genes: Soil761|Soil761.peg.2545

1420. MNXR123084_c
   D-threo-isocitrate + Nicotinamide adenine dinucleotide phosphate <-> H+ + Oxalosuccinate + Nicotinamide adenine dinucleotide phosphate - reduced  (cytosol)
   Genes: Soil761|Soil761.peg.2545

1421. MNXR95387_c
   Isocitrate <-> H2O + cis Aconitate  (cytosol)
   Genes: Soil761|Soil761.peg.2722 and Soil761|Soil761.peg.2722

1422. MNXR95386_c
   Citrate <-> H2O + cis Aconitate  (cytosol)
   Genes: Soil761|Soil761.peg.2722 and Soil761|Soil761.peg.2722

1423. MNXR115664_c
   H2O + cis Aconitate <-> D-threo-isocitrate  (cytosol)
   Genes: Soil761|Soil761.peg.2722

1424. MNXR115984_c
   D-threo-isocitrate + Nicotinamide adenine dinucleotide -> Nicotinamide adenine dinucleotide - reduced + CO2 + 2-Oxoglutarate  (cytosol)
   Genes: Soil761|Soil761.peg.274 or Soil761|Soil761.peg.1471 or Soil761|Soil761.peg.3608 or Soil761|Soil761.peg.3234 or Soil761|Soil761.peg.3566

1425. MNXR118496_c
   Citrate <-> D-threo-isocitrate  (cytosol)
   Genes: Soil761|Soil761.peg.2722

1426. MNXR96731_c
   Citrate -> Acetate + Oxaloacetate  (cytosol)
   Genes: Soil761|Soil761.peg.4358

1427. MNXR97891_c
   H2O + Trans-Tetradec-2-enoyl-CoA -> (S)-3-Hydroxytetradecanoyl-CoA  (cytosol)
   Genes: Soil761|Soil761.peg.2731 or Soil761|Soil761.peg.3246 or Soil761|Soil761.peg.1629

1428. MNXR100547_c_2
   (S)-3-Hydroxytetradecanoyl-CoA + Nicotinamide adenine dinucleotide -> H+ + Nicotinamide adenine dinucleotide - reduced + 3-Oxotetradecanoyl-CoA  (cytosol)
   Genes: Soil761|Soil761.peg.211 or Soil761|Soil761.peg.2731 or Soil761|Soil761.peg.3241

1429. MNXR95201_c_2
   Coenzyme A + 3-Oxotetradecanoyl-CoA -> Acetyl-CoA + Dodecanoyl-CoA (n-C12:0CoA)  (cytosol)
   Genes: Soil761|Soil761.peg.2732 or Soil761|Soil761.peg.698

1430. MNXR101327_c
   H+ + Malonyl-[acyl-carrier protein] -> Acetyl-ACP + CO2  (cytosol)
   Genes: Soil761|Soil761.peg.379 or Soil761|Soil761.peg.6

1431. MNXR109245_c
   Malonyl-[acyl-carrier protein] + Butyryl ACP -> CO2 + 3-Oxohexanoyl-[acyl-carrier protein] + Acyl carrier protein  (cytosol)
   Genes: Soil761|Soil761.peg.6 or (Soil761|Soil761.peg.3391 and Soil761|Soil761.peg.4) or Soil761|Soil761.peg.379

1432. MNXR109248_c
   H+ + Malonyl-[acyl-carrier protein] + Hexanoyl ACP -> CO2 + 3-Oxooctanoyl-[acyl-carrier protein] + Acyl carrier protein  (cytosol)
   Genes: Soil761|Soil761.peg.3391 or (Soil761|Soil761.peg.6 and Soil761|Soil761.peg.4) or Soil761|Soil761.peg.379

1433. MNXR109254_c
   Decanoyl ACP + Malonyl-[acyl-carrier protein] -> CO2 + 3-Oxododecanoyl-[acyl-carrier protein] + Acyl carrier protein  (cytosol)
   Genes: Soil761|Soil761.peg.3391 or (Soil761|Soil761.peg.6 and Soil761|Soil761.peg.4) or Soil761|Soil761.peg.379

1434. MNXR109257_c
   Malonyl-[acyl-carrier protein] + Myristoyl ACP -> CO2 + 3-Oxohexadecanoyl-[acyl-carrier protein] + Acyl carrier protein  (cytosol)
   Genes: Soil761|Soil761.peg.4 or (Soil761|Soil761.peg.379 and Soil761|Soil761.peg.6) or Soil761|Soil761.peg.3391

1435. MNXR109252_c
   Decanoyl ACP + Nicotinamide adenine dinucleotide <-> H+ + Nicotinamide adenine dinucleotide - reduced + Trans-Dec-2-enoyl-[acyl-carrier protein]  (cytosol)
   Genes: Soil761|Soil761.peg.1043

1436. MNXR109253_c
   Decanoyl ACP + Nicotinamide adenine dinucleotide phosphate <-> H+ + Trans-Dec-2-enoyl-[acyl-carrier protein] + Nicotinamide adenine dinucleotide phosphate - reduced  (cytosol)
   Genes: Soil761|Soil761.peg.4096 or Soil761|Soil761.peg.3263 or Soil761|Soil761.peg.1034 or Soil761|Soil761.peg.872

1437. MNXR109247_c
   H+ + Trans-Hex-2-enoyl-[acyl-carrier protein] + Nicotinamide adenine dinucleotide phosphate - reduced -> Hexanoyl ACP + Nicotinamide adenine dinucleotide phosphate  (cytosol)
   Genes: Soil761|Soil761.peg.679

1438. MNXR109246_c
   Hexanoyl ACP + Nicotinamide adenine dinucleotide <-> H+ + Nicotinamide adenine dinucleotide - reduced + Trans-Hex-2-enoyl-[acyl-carrier protein]  (cytosol)
   Genes: Soil761|Soil761.peg.1043

1439. MNXR108884_c
   2 H+ + But-2-enoyl-[acyl-carrier protein] + Nicotinamide adenine dinucleotide phosphate - reduced -> Butyryl ACP + Nicotinamide adenine dinucleotide phosphate  (cytosol)
   Genes: Soil761|Soil761.peg.679

1440. MNXR108883_c
   2 Butyryl ACP + Nicotinamide adenine dinucleotide <-> H+ + Nicotinamide adenine dinucleotide - reduced + But-2-enoyl-[acyl-carrier protein]  (cytosol)
   Genes: Soil761|Soil761.peg.1043

1441. MNXR97892_c
   H2O + Trans-Hexadec-2-enoyl-CoA -> (S)-3-Hydroxyhexadecanoyl-CoA  (cytosol)
   Genes: Soil761|Soil761.peg.2731 or Soil761|Soil761.peg.3246 or Soil761|Soil761.peg.1629

1442. MNXR100548_c_2
   Nicotinamide adenine dinucleotide + (S)-3-Hydroxyhexadecanoyl-CoA -> H+ + Nicotinamide adenine dinucleotide - reduced + 3-Oxohexadecanoyl-CoA  (cytosol)
   Genes: Soil761|Soil761.peg.211 or Soil761|Soil761.peg.2731 or Soil761|Soil761.peg.3241

1443. MNXR95203_c_2
   Coenzyme A + 3-Oxohexadecanoyl-CoA -> Acetyl-CoA + Tetradecanoyl-CoA (n-C14:0CoA)  (cytosol)
   Genes: Soil761|Soil761.peg.2732 or Soil761|Soil761.peg.698

1444. MNXR138013_c
   Coenzyme A + H2O -> 2 H+ + Adenosine 3',5'-bisphosphate + Pantetheine 4'-phosphate  (cytosol)
   Genes: Soil761|Soil761.peg.1948

1445. MNXR95450_c
   AMP + ATP <-> 2 ADP  (cytosol)
   Genes: Soil761|Soil761.peg.1079 or Soil761|Soil761.peg.3787

1446. MNXR95452_c
   AMP + GTP <-> GDP + ADP  (cytosol)
   Genes: Soil761|Soil761.peg.3787

1447. MNXR95444_c
   ATP -> Diphosphate + CAMP  (cytosol)
   Genes: Soil761|Soil761.peg.1713 or Soil761|Soil761.peg.2708

1448. MNXR95886_c
   H2O + CAMP -> H+ + AMP  (cytosol)
   Genes: Soil761|Soil761.peg.1573 or Soil761|Soil761.peg.3619

1449. MNXR95544_c
   H2O + N-Acetyl-D-glucosamine(anhydrous)N-Acetylmuramyl-tripeptide -> N-Acetyl-D-glucosamine + 1,6-anhydrous-N-Acetylmuramyl-tripeptide  (cytosol)
   Genes: Soil761|Soil761.peg.3090 or Soil761|Soil761.peg.3254

1450. MNXR95249_c
   N-Acetyl-D-glucosamine + ATP -> H+ + N-Acetyl-D-glucosamine 6-phosphate + ADP  (cytosol)

1451. MNXR95528_c
   H2O + N-Acetyl-D-glucosamine 6-phosphate -> Acetate + D-Glucosamine 6-phosphate  (cytosol)
   Genes: Soil761|Soil761.peg.1201

1452. MNXR109391_c
   2 N-Acetyl-D-glucosamine + Protein N(pi)-phospho-L-histidine -> a [protein]-L-histidine + 3 N-Acetyl-D-glucosamine 6-phosphate  (cytosol)
   Genes: Soil761|Soil761.peg.1198

1453. MNXR95792_c
   H2O + 1,6-anhydrous-N-Acetylmuramyl-tripeptide -> L-alanine-D-glutamate-meso-2,6-diaminoheptanedioate + 1,6-anhydrous-N-Acetylmuramate  (cytosol)

1454. MNXR95840_c
   H2O + ATP + 1,6-anhydrous-N-Acetylmuramate -> H+ + ADP + N-acetylmuramate 6-phosphate  (cytosol)

1455. MNXR95273_c
   H2O + N-acetylmuramate 6-phosphate -> D-Lactate + N-Acetyl-D-glucosamine 6-phosphate  (cytosol)

1456. MNXR95548_c
   H2O + N-Acetyl-D-glucosamine(anhydrous)N-Acetylmuramyl-tetrapeptide -> N-Acetyl-D-glucosamine + 1,6-anhydrous-N-Acetylmuramyl-tetrapeptide  (cytosol)
   Genes: Soil761|Soil761.peg.3090 or Soil761|Soil761.peg.3254

1457. MNXR95793_c
   H2O + 1,6-anhydrous-N-Acetylmuramyl-tetrapeptide -> L-alanine-D-glutamate-meso-2,6-diaminoheptanedioate-D-alanine + 1,6-anhydrous-N-Acetylmuramate  (cytosol)

1458. MNXR95550_c
   H2O + N-Acetyl-D-glucosamine(anhydrous)N-Acetylmuramic acid -> N-Acetyl-D-glucosamine + 1,6-anhydrous-N-Acetylmuramate  (cytosol)
   Genes: Soil761|Soil761.peg.3090 or Soil761|Soil761.peg.3254

1459. MNXR95751_c
   H2O + Nicotinamide adenine dinucleotide + Propanal -> 2 H+ + Nicotinamide adenine dinucleotide - reduced + Propionate (n-C3:0)  (cytosol)
   Genes: Soil761|Soil761.peg.3562 or Soil761|Soil761.peg.4640

1460. MNXR95754_c
   H2O + Nicotinamide adenine dinucleotide phosphate + Propanal -> 2 H+ + Propionate (n-C3:0) + Nicotinamide adenine dinucleotide phosphate - reduced  (cytosol)
   Genes: Soil761|Soil761.peg.2323

1461. MNXR96130_c
   H+ + H2O + ATP -> Ammonium + ITP  (cytosol)
   Genes: none (spontaneous)

1462. MNXR96697_c
   Nicotinamide adenine dinucleotide + Choline -> H+ + Nicotinamide adenine dinucleotide - reduced + Betaine aldehyde  (cytosol)
   Genes: Soil761|Soil761.peg.1434

1463. MNXR96966_c
   0.5 O2 + 2 Ferrocytochrome c C42H53FeN8O6S2 -> H2O + 2 Ferricytochrome c C42H52FeN8O6S2  (cytosol)
   Genes: Soil761|Soil761.peg.2095 and Soil761|Soil761.peg.2097 and Soil761|Soil761.peg.649 and Soil761|Soil761.peg.752

1464. MNXR97091_c
   ATP + 1,2-Diacyl-sn-glycerol (didodecanoyl, n-C12:0) -> H+ + ADP + 1,2-didodecanoyl-sn-glycerol 3-phosphate  (cytosol)
   Genes: Soil761|Soil761.peg.2411

1465. MNXR97092_c
   1,2-Diacyl-sn-glycerol (ditetradecanoyl, n-C14:0) + ATP -> H+ + 1,2-ditetradecanoyl-sn-glycerol 3-phosphate + ADP  (cytosol)
   Genes: Soil761|Soil761.peg.2411

1466. MNXR97093_c
   ATP + 1,2-Diacyl-sn-glycerol (ditetradec-7-enoyl, n-C14:1) -> H+ + ADP + 1,2-ditetradec-7-enoyl-sn-glycerol 3-phosphate  (cytosol)
   Genes: Soil761|Soil761.peg.2411

1467. MNXR97097_c
   ATP + 1,2-Diacyl-sn-glycerol (dihexadec-9-enoyl, n-C16:1) -> H+ + ADP + 1,2-dihexadec-9-enoyl-sn-glycerol 3-phosphate  (cytosol)
   Genes: Soil761|Soil761.peg.2411

1468. MNXR97098_c
   ATP + 1,2-Diacyl-sn-glycerol (dioctadecanoyl, n-C18:0) -> H+ + 1,2-dioctadecanoyl-sn-glycerol 3-phosphate + ADP  (cytosol)
   Genes: Soil761|Soil761.peg.2411

1469. MNXR97100_c
   ATP + 1,2-Diacyl-sn-glycerol (dioctadec-11-enoyl, n-C18:1) -> H+ + ADP + 1,2-dioctadec-11-enoyl-sn-glycerol 3-phosphate  (cytosol)
   Genes: Soil761|Soil761.peg.2411

1470. MNXR97353_c
   2 GTP -> 2 Diphosphate + Cyclic diguanosine monophosphate  (cytosol)
   Genes: Soil761|Soil761.peg.1556 or Soil761|Soil761.peg.2530 or Soil761|Soil761.peg.3493 or Soil761|Soil761.peg.3494 or Soil761|Soil761.peg.3591 or Soil761|Soil761.peg.3613 or Soil761|Soil761.peg.4154

1471. MNXR96524_c
   H2O + Cyclic diguanosine monophosphate -> H+ + 5-Phosphoguanylyl(3->5)guanosine  (cytosol)
   Genes: Soil761|Soil761.peg.1166 or Soil761|Soil761.peg.1664 or Soil761|Soil761.peg.2422 or Soil761|Soil761.peg.3494 or Soil761|Soil761.peg.3613 or Soil761|Soil761.peg.3922 or Soil761|Soil761.peg.892

1472. MNXR101036_c
   H2O + 5-Phosphoguanylyl(3->5)guanosine -> H+ + 2 GMP  (cytosol)

1473. MNXR97432_c
   H2O + 5,6-dihydrouracil -> H+ + N-Carbamoyl-beta-alanine  (cytosol)

1474. MNXR96347_c
   2 H+ + H2O + N-Carbamoyl-beta-alanine -> CO2 + Beta-Alanine + Ammonium  (cytosol)
   Genes: Soil761|Soil761.peg.2460

1475. MNXR99130_c
   H2O + Tetradecenoyl-CoA (n-C14:1CoA) -> H+ + Coenzyme A + Tetradecenoate (n-C14:1)  (cytosol)
   Genes: Soil761|Soil761.peg.1002

1476. MNXR99215_c
   H+ + Nicotinamide adenine dinucleotide - reduced + Flavin adenine dinucleotide oxidized -> Flavin adenine dinucleotide reduced + Nicotinamide adenine dinucleotide  (cytosol)
   Genes: Soil761|Soil761.peg.598

1477. MNXR99216_c
   H+ + Flavin adenine dinucleotide oxidized + Nicotinamide adenine dinucleotide phosphate - reduced -> Flavin adenine dinucleotide reduced + Nicotinamide adenine dinucleotide phosphate  (cytosol)
   Genes: Soil761|Soil761.peg.200

1478. MNXR99561_e
   4 H+ + 4 Fe2+ + O2 -> 4 Fe3+ + 2 H2O  (extracellular space)
   Genes: Soil761|Soil761.peg.2743

1479. MNXR99538_e
   H2O [cytosol] + ATP [cytosol] + 2 Citrate [extracellular space] + Fe3+ [extracellular space] -> H+ [cytosol] + 2 Citrate [cytosol] + Fe3+ [cytosol] + ADP [cytosol] + Phosphate [cytosol]
   Genes: Soil761|Soil761.peg.1003 or Soil761|Soil761.peg.4568

1480. MNXR99561_c
   4 H+ + 4 Fe2+ + O2 <-> 4 Fe3+ + 2 H2O  (cytosol)
   Genes: Soil761|Soil761.peg.4608

1481. MNXR100136_e
   H2O + Reduced glutathione <-> Cys-Gly + L-Glutamate  (extracellular space)
   Genes: Soil761|Soil761.peg.1911

1482. MNXR138491_c
   H2O + GTP -> H+ + Formate + 2-Amino-4-hydroxy-6-(erythro-1,2,3-trihydroxypropyl)dihydropteridine triphosphate  (cytosol)
   Genes: Soil761|Soil761.peg.3433

1483. MNXR138250_c
   H2O + 2-Amino-4-hydroxy-6-(erythro-1,2,3-trihydroxypropyl)dihydropteridine triphosphate -> H+ + Diphosphate + Dihydroneopterin monophosphate  (cytosol)
   Genes: Soil761|Soil761.peg.4033 or Soil761|Soil761.peg.4208 or Soil761|Soil761.peg.4431 or Soil761|Soil761.peg.901

1484. MNXR126238_c
   Dihydroneopterin monophosphate + H2O -> Dihydroneopterin + Phosphate  (cytosol)
   Genes: Soil761|Soil761.peg.4033 or Soil761|Soil761.peg.4208 or Soil761|Soil761.peg.901

1485. MNXR100454_c
   3 H2O + GTP -> 2 H+ + Diphosphate + Formate + 2 5 Diamino 6 hydroxy 4 5 phosphoribosylamino pyrimidine C9H14N5O8P  (cytosol)
   Genes: Soil761|Soil761.peg.2763 or Soil761|Soil761.peg.2764

1486. MNXR97430_c
   H+ + H2O + 2 5 Diamino 6 hydroxy 4 5 phosphoribosylamino pyrimidine C9H14N5O8P -> Ammonium + 5-Amino-6-(5'-phosphoribosylamino)uracil  (cytosol)
   Genes: Soil761|Soil761.peg.2761

1487. MNXR95898_c
   H+ + 5-Amino-6-(5'-phosphoribosylamino)uracil + Nicotinamide adenine dinucleotide phosphate - reduced -> 5-Amino-6-(5'-phosphoribitylamino)uracil + Nicotinamide adenine dinucleotide phosphate  (cytosol)

1488. MNXR96145_c
   5-Amino-6-(5'-phosphoribitylamino)uracil + H2O -> 4-(1-D-Ribitylamino)-5-aminouracil + Phosphate  (cytosol)

1489. MNXR100455_c
   3 H2O + GTP -> 2 H+ + Diphosphate + Formate + 2,5-Diamino-6-(ribosylamino)-4-(3H)-pyrimidinone 5'-phosphate  (cytosol)
   Genes: Soil761|Soil761.peg.2764

1490. MNXR97435_c
   H+ + H2O + 2,5-Diamino-6-(ribosylamino)-4-(3H)-pyrimidinone 5'-phosphate -> Ammonium + 5-Amino-6-(5'-phosphoribosylamino)uracil  (cytosol)
   Genes: Soil761|Soil761.peg.2761

1491. MNXR100458_c
   2 H2O + GTP -> 2 H+ + GMP + 2 Phosphate  (cytosol)
   Genes: Soil761|Soil761.peg.839

1492. MNXR100459_c
   H+ + H2O + GTP -> Ammonium + XTP  (cytosol)
   Genes: none (spontaneous)

1493. MNXR138659_c
   XTP + H2O -> H+ + Diphosphate + Xanthosine 5'-phosphate  (cytosol)
   Genes: Soil761|Soil761.peg.321

1494. MNXR102051_c
   XTP + H2O -> H+ + Diphosphate + XMP  (cytosol)
   Genes: Soil761|Soil761.peg.321

1495. MNXR100463_c
   GTP -> Diphosphate + 3',5'-Cyclic GMP  (cytosol)
   Genes: Soil761|Soil761.peg.1713

1496. MNXR100078_c
   H2O + 3',5'-Cyclic GMP -> H+ + GMP  (cytosol)
   Genes: Soil761|Soil761.peg.1573

1497. MNXR100544_c_2
   (S)-3-Hydroxyoctanoyl-CoA + Nicotinamide adenine dinucleotide -> H+ + Nicotinamide adenine dinucleotide - reduced + 3-Oxooctanoyl-CoA  (cytosol)
   Genes: Soil761|Soil761.peg.211 or Soil761|Soil761.peg.2731 or Soil761|Soil761.peg.3241

1498. MNXR95197_c_2
   Coenzyme A + 3-Oxooctanoyl-CoA -> Hexanoyl-CoA (n-C6:0CoA) + Acetyl-CoA  (cytosol)
   Genes: Soil761|Soil761.peg.2732 or Soil761|Soil761.peg.698

1499. MNXR109092_c
   Coenzyme A + 3-Oxooctanoyl-CoA -> Acetyl-CoA + Hexanoyl CoA  (cytosol)
   Genes: Soil761|Soil761.peg.2046 or Soil761|Soil761.peg.3755 or Soil761|Soil761.peg.3242 or Soil761|Soil761.peg.4539 or Soil761|Soil761.peg.1826 or Soil761|Soil761.peg.2732

1500. MNXR100546_c_2
   (S)-3-Hydroxydodecanoyl-CoA + Nicotinamide adenine dinucleotide -> H+ + Nicotinamide adenine dinucleotide - reduced + 3-Oxododecanoyl-CoA  (cytosol)
   Genes: Soil761|Soil761.peg.211 or Soil761|Soil761.peg.2731 or Soil761|Soil761.peg.3241

1501. MNXR95199_c_2
   Coenzyme A + 3-Oxododecanoyl-CoA -> Decanoyl-CoA (n-C10:0CoA) + Acetyl-CoA  (cytosol)
   Genes: Soil761|Soil761.peg.2732 or Soil761|Soil761.peg.698

1502. MNXR95298_c
   Decanoyl-CoA (n-C10:0CoA) + Flavin adenine dinucleotide oxidized <-> Flavin adenine dinucleotide reduced + Trans-Dec-2-enoyl-CoA  (cytosol)
   Genes: Soil761|Soil761.peg.4560

1503. MNXR95312_c
   H+ + Nicotinamide adenine dinucleotide - reduced + Trans-Dec-2-enoyl-CoA -> Decanoyl CoA C31H50N7O17P3S + Nicotinamide adenine dinucleotide  (cytosol)
   Genes: Soil761|Soil761.peg.714

1504. MNXR109095_c
   Flavin adenine dinucleotide oxidized + Decanoyl CoA C31H50N7O17P3S <-> Flavin adenine dinucleotide reduced + Trans-Dec-2-enoyl-CoA  (cytosol)
   Genes: Soil761|Soil761.peg.696 or Soil761|Soil761.peg.4362

1505. MNXR97889_c
   H2O + Trans-Dec-2-enoyl-CoA -> (S)-3-Hydroxydecanoyl-CoA  (cytosol)
   Genes: Soil761|Soil761.peg.2731 or Soil761|Soil761.peg.3246 or Soil761|Soil761.peg.1629

1506. MNXR100545_c_2
   (S)-3-Hydroxydecanoyl-CoA + Nicotinamide adenine dinucleotide -> H+ + Nicotinamide adenine dinucleotide - reduced + 3-Oxodecanoyl-CoA  (cytosol)
   Genes: Soil761|Soil761.peg.211 or Soil761|Soil761.peg.2731 or Soil761|Soil761.peg.3241

1507. MNXR95198_c_2
   Coenzyme A + 3-Oxodecanoyl-CoA -> Acetyl-CoA + Octanoyl-CoA (n-C8:0CoA)  (cytosol)
   Genes: Soil761|Soil761.peg.2732 or Soil761|Soil761.peg.698

1508. MNXR99127_c
   Decanoyl-CoA (n-C10:0CoA) + H2O -> H+ + Coenzyme A + Decanoate (n-C10:0)  (cytosol)
   Genes: Soil761|Soil761.peg.1002

1509. MNXR95200_c
   Coenzyme A + 3-Oxododecanoyl-CoA -> Acetyl-CoA + Decanoyl CoA C31H50N7O17P3S  (cytosol)
   Genes: Soil761|Soil761.peg.2046 or Soil761|Soil761.peg.3755 or Soil761|Soil761.peg.3242 or Soil761|Soil761.peg.4539 or Soil761|Soil761.peg.1826 or Soil761|Soil761.peg.2732

1510. MNXR100549_c_2
   (S)-3-Hydroxyoctadecanoyl-CoA + Nicotinamide adenine dinucleotide -> H+ + Nicotinamide adenine dinucleotide - reduced + 3-Oxooctadecanoyl-CoA  (cytosol)
   Genes: Soil761|Soil761.peg.211 or Soil761|Soil761.peg.2731

1511. MNXR101133_c
   Dihydrolipoyl carrier protein LarG + Nicotinamide adenine dinucleotide -> H+ + Nicotinamide adenine dinucleotide - reduced + Lipoyl carrier protein LarG  (cytosol)

1512. MNXR101166_c
   H2O + 2-hexadec-9-enoyl-sn-glycerol 3-phosphate -> 2 H+ + Glycerol 3-phosphate + Hexadecenoate (n-C16:1)  (cytosol)

1513. MNXR101426_e
   Two linked disacharide pentapeptide murein units (uncrosslinked, middle of chain) -> D-Alanine + Two disacharide linked murein units, pentapeptide crosslinked tetrapeptide (A2pm->D-ala) (middle of chain)  (extracellular space)
   Genes: Soil761|Soil761.peg.1927

1514. MNXR101429_e
   H2O + Two disacharide linked murein units, pentapeptide crosslinked tetrapeptide (A2pm->D-ala) (middle of chain) -> D-Alanine + Two disacharide linked murein units, tetrapeptide corsslinked tetrapeptide (A2pm->D-ala) (middle of chain)  (extracellular space)
   Genes: Soil761|Soil761.peg.3438

1515. MNXR101434_e
   H2O + Two disacharide linked murein units, tetrapeptide corsslinked tetrapeptide (A2pm->D-ala) (middle of chain) -> Two linked disacharide tetrapeptide murein units (uncrosslinked, middle of chain)  (extracellular space)
   Genes: Soil761|Soil761.peg.3438

1516. MNXR101612_e
   H2O + Two linked disacharide tetrapeptide murein units (uncrosslinked, middle of chain) -> D-Alanine + Two linked disacharide tetrapeptide and tripeptide murein units (uncrosslinked, middle of chain)  (extracellular space)

1517. MNXR101614_e
   H2O + Two linked disacharide tetrapeptide and tripeptide murein units (uncrosslinked, middle of chain) -> D-Alanine + Two linked disacharide tripeptide murein units (uncrosslinked, middle of chain)  (extracellular space)

1518. MNXR101628_e
   Two linked disacharide tripeptide murein units (uncrosslinked, middle of chain) -> 2 N-Acetyl-D-glucosamine(anhydrous)N-Acetylmuramyl-tripeptide  (extracellular space)
   Genes: Soil761|Soil761.peg.4244

1519. MNXR95543_e
   H2O + N-Acetyl-D-glucosamine(anhydrous)N-Acetylmuramyl-tripeptide -> N-Acetyl-D-glucosamine(anhydrous)N-Acetylmuramic acid + L-alanine-D-glutamate-meso-2,6-diaminoheptanedioate  (extracellular space)

1520. MNXR101627_e
   Two linked disacharide tetrapeptide and tripeptide murein units (uncrosslinked, middle of chain) -> N-Acetyl-D-glucosamine(anhydrous)N-Acetylmuramyl-tetrapeptide + N-Acetyl-D-glucosamine(anhydrous)N-Acetylmuramyl-tripeptide  (extracellular space)
   Genes: Soil761|Soil761.peg.4244

1521. MNXR95546_e
   H2O + N-Acetyl-D-glucosamine(anhydrous)N-Acetylmuramyl-tetrapeptide -> N-Acetyl-D-glucosamine(anhydrous)N-Acetylmuramic acid + L-alanine-D-glutamate-meso-2,6-diaminoheptanedioate-D-alanine  (extracellular space)

1522. MNXR101626_e
   Two linked disacharide tetrapeptide murein units (uncrosslinked, middle of chain) -> 2 N-Acetyl-D-glucosamine(anhydrous)N-Acetylmuramyl-tetrapeptide  (extracellular space)
   Genes: Soil761|Soil761.peg.4244

1523. MNXR101436_e
   H2O + Two disacharide linked murein units, pentapeptide crosslinked tetrapeptide (A2pm->D-ala) (middle of chain) -> Two linked disacharide pentapeptide and tetrapeptide murein units (uncrosslinked, middle of chain)  (extracellular space)
   Genes: Soil761|Soil761.peg.3438

1524. MNXR101432_e
   H2O + Two linked disacharide pentapeptide and tetrapeptide murein units (uncrosslinked, middle of chain) -> D-Alanine + Two linked disacharide tetrapeptide murein units (uncrosslinked, middle of chain)  (extracellular space)
   Genes: Soil761|Soil761.peg.3438

1525. MNXR101427_e
   Two linked disacharide pentapeptide murein units (uncrosslinked, middle of chain) -> Two disacharide linked murein units, pentapeptide corsslinked tripeptide (A2pm->A2pm) (middle of chain) + D-Alanyl-D-alanine  (extracellular space)
   Genes: Soil761|Soil761.peg.1927

1526. MNXR101617_e
   H2O + Two disacharide linked murein units, pentapeptide corsslinked tripeptide (A2pm->A2pm) (middle of chain) -> Two linked disacharide pentapeptide and tripeptide murein units (uncrosslinked, middle of chain)  (extracellular space)
   Genes: Soil761|Soil761.peg.3911 or Soil761|Soil761.peg.4322

1527. MNXR101433_e
   H2O + Two linked disacharide pentapeptide and tripeptide murein units (uncrosslinked, middle of chain) -> D-Alanine + Two linked disacharide tetrapeptide and tripeptide murein units (uncrosslinked, middle of chain)  (extracellular space)
   Genes: Soil761|Soil761.peg.3438

1528. MNXR101428_e
   Three linked disacharide pentapeptide murein units (uncrosslinked, middle of chain) -> 2 D-Alanine + Three disacharide linked murein units (pentapeptide crosslinked tetrapeptide (A2pm->D-ala) tetrapeptide corsslinked tetrapeptide (A2pm->D-ala)) (middle of chain)  (extracellular space)
   Genes: Soil761|Soil761.peg.1927

1529. MNXR101430_e
   H2O + Three disacharide linked murein units (pentapeptide crosslinked tetrapeptide (A2pm->D-ala) tetrapeptide corsslinked tetrapeptide (A2pm->D-ala)) (middle of chain) -> D-Alanine + Three disacharide linked murein units (tetrapeptide crosslinked tetrapeptide (A2pm->D-ala) & tetrapeptide corsslinked tetrapeptide (A2pm->D-ala)) (middle of chain)  (extracellular space)
   Genes: Soil761|Soil761.peg.3438

1530. MNXR101437_e
   H2O + Three disacharide linked murein units (tetrapeptide crosslinked tetrapeptide (A2pm->D-ala) & tetrapeptide corsslinked tetrapeptide (A2pm->D-ala)) (middle of chain) -> Three disacharide linked murein units (tetrapeptide crosslinked tetrapeptide (A2pm->D-ala), one uncrosslinked tetrapaptide) (middle of chain)  (extracellular space)
   Genes: Soil761|Soil761.peg.3438

1531. MNXR101629_e
   Three disacharide linked murein units (tetrapeptide crosslinked tetrapeptide (A2pm->D-ala), one uncrosslinked tetrapaptide) (middle of chain) -> Two disacharide linked murein units, tetrapeptide corsslinked tetrapeptide (A2pm->D-ala) (middle of chain) + N-Acetyl-D-glucosamine(anhydrous)N-Acetylmuramyl-tetrapeptide  (extracellular space)
   Genes: Soil761|Soil761.peg.4244

1532. MNXR101431_e
   H2O + Two linked disacharide pentapeptide murein units (uncrosslinked, middle of chain) -> D-Alanine + Two linked disacharide pentapeptide and tetrapeptide murein units (uncrosslinked, middle of chain)  (extracellular space)
   Genes: Soil761|Soil761.peg.3438

1533. MNXR101456_c
   H+ + 0.5 O2 + Nicotinamide adenine dinucleotide phosphate - reduced -> H2O + Nicotinamide adenine dinucleotide phosphate  (cytosol)
   Genes: Soil761|Soil761.peg.598

1534. MNXR101861_c
   H2O + Nicotinamide adenine dinucleotide -> 2 H+ + AMP + NMN  (cytosol)
   Genes: Soil761|Soil761.peg.2967 or Soil761|Soil761.peg.4486

1535. MNXR101970_c
   H2O + NMN -> N Ribosylnicotinamide C11H15N2O5 + Phosphate  (cytosol)

1536. MNXR104069_c
   N Ribosylnicotinamide C11H15N2O5 + ATP -> H+ + NMN + ADP  (cytosol)
   Genes: Soil761|Soil761.peg.3161

1537. MNXR101971_c
   H2O + NMN -> H+ + Alpha-D-Ribose 5-phosphate + Nicotinamide  (cytosol)

1538. MNXR101977_c
   H2O + Nicotinamide -> Ammonium + Nicotinate  (cytosol)
   Genes: Soil761|Soil761.peg.328

1539. MNXR95841_c
   H+ + ATP + NMN -> Diphosphate + Nicotinamide adenine dinucleotide  (cytosol)
   Genes: Soil761|Soil761.peg.967

1540. MNXR103048_c
   N Ribosylnicotinamide C11H15N2O5 + Phosphate -> H+ + Nicotinamide + Alpha-D-Ribose 1-phosphate  (cytosol)
   Genes: Soil761|Soil761.peg.2688

1541. MNXR106899_c
   N Ribosylnicotinamide C11H15N2O5 + H2O -> H+ + Nicotinamide + D-Ribose  (cytosol)
   Genes: Soil761|Soil761.peg.3517

1542. MNXR101871_c
   H+ + Nicotinamide adenine dinucleotide - reduced + Menaquinone 7 C46H64O2 -> Menaquinol 7 C46H66O2 + Nicotinamide adenine dinucleotide  (cytosol)
   Genes: Soil761|Soil761.peg.3967

1543. MNXR101872_c
   H+ + Nicotinamide adenine dinucleotide - reduced + Ubiquinone-8 -> Ubiquinol-8 + Nicotinamide adenine dinucleotide  (cytosol)
   Genes: Soil761|Soil761.peg.1406 or Soil761|Soil761.peg.2073 or Soil761|Soil761.peg.2604

1544. MNXR101882_c
   ATP + Nicotinamide adenine dinucleotide -> H+ + Nicotinamide adenine dinucleotide phosphate + ADP  (cytosol)
   Genes: Soil761|Soil761.peg.4202

1545. MNXR101891_c
   H+ + Ubiquinone-8 + Nicotinamide adenine dinucleotide phosphate - reduced -> Ubiquinol-8 + Nicotinamide adenine dinucleotide phosphate  (cytosol)
   Genes: Soil761|Soil761.peg.4664

1546. MNXR101898_c
   Nicotinamide adenine dinucleotide phosphate - reduced + Nicotinamide adenine dinucleotide -> Nicotinamide adenine dinucleotide - reduced + Nicotinamide adenine dinucleotide phosphate  (cytosol)
   Genes: Soil761|Soil761.peg.1833 or (Soil761|Soil761.peg.3227 and Soil761|Soil761.peg.3228) or (Soil761|Soil761.peg.1833 and Soil761|Soil761.peg.1834 and Soil761|Soil761.peg.1835)

1547. MNXR101948_c
   H+ <->  (cytosol)
   Genes: none (spontaneous)

1548. MNXR101949_c
   H+ + Ammonium hydroxide <-> Ammonium + H2O  (cytosol)

1549. MNXR96131_c
   H2O + ATP -> H+ + ADP + Phosphate  (cytosol)
   Genes: Soil761|Soil761.peg.1372 or Soil761|Soil761.peg.3630 or Soil761|Soil761.peg.399 or Soil761|Soil761.peg.4156

1550. MNXR102043_c
   H2O + GTP -> H+ + GDP + Phosphate  (cytosol)
   Genes: Soil761|Soil761.peg.399 or Soil761|Soil761.peg.4156

1551. MNXR102052_c
   H2O + GTP -> H+ + Diphosphate + GMP  (cytosol)
   Genes: Soil761|Soil761.peg.2598 or Soil761|Soil761.peg.4208 or Soil761|Soil761.peg.4431

1552. MNXR102054_c
   H2O + ATP -> H+ + Diphosphate + AMP  (cytosol)
   Genes: Soil761|Soil761.peg.2598

1553. MNXR102058_c
   H2O + GTP -> Inorganic triphosphate + Guanosine  (cytosol)
   Genes: Soil761|Soil761.peg.4404

1554. MNXR102190_c
   H+ + Orotidine 5'-phosphate -> CO2 + UMP  (cytosol)
   Genes: Soil761|Soil761.peg.809

1555. MNXR102509_c
   ATP + D-Tagatose 6-phosphate -> H+ + D-Tagatose 1,6-biphosphate + ADP  (cytosol)

1556. MNXR102560_e
   H2O + Phosphatidylglycerophosphate (didodecanoyl, n-C12:0) -> Phosphatidylglycerol (didodecanoyl, n-C12:0) + Phosphate  (extracellular space)

1557. MNXR96781_e
   2 Phosphatidylglycerol (didodecanoyl, n-C12:0) <-> Glycerol + Cardiolipin (tetradodecanoyl, n-C12:0)  (extracellular space)
   Genes: Soil761|Soil761.peg.1382 or Soil761|Soil761.peg.710

1558. MNXR96774_e
   H2O + Cardiolipin (tetradodecanoyl, n-C12:0) -> H+ + Phosphatidylglycerol (didodecanoyl, n-C12:0) + 1,2-didodecanoyl-sn-glycerol 3-phosphate  (extracellular space)

1559. MNXR102981_e
   Phosphatidylglycerol (didodecanoyl, n-C12:0) + H2O -> H+ + Dodecanoate (n-C12:0) + 2-Acyl-sn-glycero-3-phosphoglycerol (n-C12:0)  (extracellular space)

1560. MNXR102347_e
   H2O + 1,2-didodecanoyl-sn-glycerol 3-phosphate -> 1,2-Diacyl-sn-glycerol (didodecanoyl, n-C12:0) + Phosphate  (extracellular space)

1561. MNXR96782_e
   2 Phosphatidylglycerol (ditetradecanoyl, n-C14:0) <-> Glycerol + Cardiolipin (tetratetradecanoyl, n-C14:0)  (extracellular space)
   Genes: Soil761|Soil761.peg.1382 or Soil761|Soil761.peg.710

1562. MNXR96775_e
   H2O + Cardiolipin (tetratetradecanoyl, n-C14:0) -> H+ + 1,2-ditetradecanoyl-sn-glycerol 3-phosphate + Phosphatidylglycerol (ditetradecanoyl, n-C14:0)  (extracellular space)

1563. MNXR102348_e
   H2O + 1,2-ditetradecanoyl-sn-glycerol 3-phosphate -> 1,2-Diacyl-sn-glycerol (ditetradecanoyl, n-C14:0) + Phosphate  (extracellular space)

1564. MNXR102982_e
   H2O + Phosphatidylglycerol (ditetradecanoyl, n-C14:0) -> H+ + Tetradecanoate (n-C14:0) + 2-Acyl-sn-glycero-3-phosphoglycerol (n-C14:0)  (extracellular space)

1565. MNXR96783_e
   2 Phosphatidylglycerol (ditetradec-7-enoyl, n-C14:1) <-> Glycerol + Cardiolipin (tetratetradec-7-enoyl, n-C14:1)  (extracellular space)
   Genes: Soil761|Soil761.peg.1382 or Soil761|Soil761.peg.710

1566. MNXR96776_e
   H2O + Cardiolipin (tetratetradec-7-enoyl, n-C14:1) -> H+ + Phosphatidylglycerol (ditetradec-7-enoyl, n-C14:1) + 1,2-ditetradec-7-enoyl-sn-glycerol 3-phosphate  (extracellular space)

1567. MNXR102983_e
   H2O + Phosphatidylglycerol (ditetradec-7-enoyl, n-C14:1) -> H+ + 2-Acyl-sn-glycero-3-phosphoglycerol (n-C14:1) + Tetradecenoate (n-C14:1)  (extracellular space)

1568. MNXR102349_e
   H2O + 1,2-ditetradec-7-enoyl-sn-glycerol 3-phosphate -> 1,2-Diacyl-sn-glycerol (ditetradec-7-enoyl, n-C14:1) + Phosphate  (extracellular space)

1569. MNXR96784_e
   2 Phosphatidylglycerol (dihexadecanoyl, n-C16:0) <-> Glycerol + Cardiolipin (tetrahexadecanoyl, n-C16:0)  (extracellular space)
   Genes: Soil761|Soil761.peg.1382 or Soil761|Soil761.peg.710

1570. MNXR96777_e
   H2O + Cardiolipin (tetrahexadecanoyl, n-C16:0) -> H+ + 1,2-dihexadecanoyl-sn-glycerol 3-phosphate + Phosphatidylglycerol (dihexadecanoyl, n-C16:0)  (extracellular space)

1571. MNXR102350_e
   1,2-dihexadecanoyl-sn-glycerol 3-phosphate + H2O -> 1,2-Diacyl-sn-glycerol (dihexadecanoyl, n-C16:0) + Phosphate  (extracellular space)

1572. MNXR102984_e
   H2O + Phosphatidylglycerol (dihexadecanoyl, n-C16:0) -> H+ + Hexadecanoate (n-C16:0) + 2-Acyl-sn-glycero-3-phosphoglycerol (n-C16:0)  (extracellular space)

1573. MNXR96786_e
   2 Phosphatidylglycerol (dihexadec-9-enoyl, n-C16:1) <-> Glycerol + Cardiolipin (tetrahexadec-9-enoyl, n-C16:1)  (extracellular space)
   Genes: Soil761|Soil761.peg.1382 or Soil761|Soil761.peg.710

1574. MNXR96778_e
   H2O + Cardiolipin (tetrahexadec-9-enoyl, n-C16:1) -> H+ + Phosphatidylglycerol (dihexadec-9-enoyl, n-C16:1) + 1,2-dihexadec-9-enoyl-sn-glycerol 3-phosphate  (extracellular space)

1575. MNXR102985_e
   H2O + Phosphatidylglycerol (dihexadec-9-enoyl, n-C16:1) -> H+ + 2-Acyl-sn-glycero-3-phosphoglycerol (n-C16:1) + Hexadecenoate (n-C16:1)  (extracellular space)

1576. MNXR102353_e
   H2O + 1,2-dihexadec-9-enoyl-sn-glycerol 3-phosphate -> 1,2-Diacyl-sn-glycerol (dihexadec-9-enoyl, n-C16:1) + Phosphate  (extracellular space)

1577. MNXR102971_e
   H2O + 1,2-dihexadec-9-enoyl-sn-glycerol 3-phosphate -> 2-hexadec-9-enoyl-sn-glycerol 3-phosphate + Hexadecenoate (n-C16:1)  (extracellular space)

1578. MNXR96787_e
   2 Phosphatidylglycerol (dioctadecanoyl, n-C18:0) <-> Glycerol + Cardiolipin (tetraoctadecanoyl, n-C18:0)  (extracellular space)
   Genes: Soil761|Soil761.peg.1382 or Soil761|Soil761.peg.710

1579. MNXR96779_e
   H2O + Cardiolipin (tetraoctadecanoyl, n-C18:0) -> H+ + 1,2-dioctadecanoyl-sn-glycerol 3-phosphate + Phosphatidylglycerol (dioctadecanoyl, n-C18:0)  (extracellular space)

1580. MNXR102354_e
   H2O + 1,2-dioctadecanoyl-sn-glycerol 3-phosphate -> 1,2-Diacyl-sn-glycerol (dioctadecanoyl, n-C18:0) + Phosphate  (extracellular space)

1581. MNXR102986_e
   H2O + Phosphatidylglycerol (dioctadecanoyl, n-C18:0) -> H+ + 2-Acyl-sn-glycero-3-phosphoglycerol (n-C18:0) + Octadecanoate (n-C18:0)  (extracellular space)

1582. MNXR96788_e
   2 Phosphatidylglycerol (dioctadec-11-enoyl, n-C18:1) <-> Glycerol + Cardiolipin (tetraoctadec-11-enoyl, n-C18:1)  (extracellular space)
   Genes: Soil761|Soil761.peg.1382 or Soil761|Soil761.peg.710